One subsystem of Path2Models BMID000000142103, a genome-scale metabolic model of Pasteurella multocida subsp. multocida str. 3480: 1 reaction and 1 gene.
The model assigns no subsystems; reactions are grouped by the KEGG pathway of their KEGG reaction, so a group may be only a fragment of its pathway. Arrows are two-way because the pipeline did not curate directions.

1. (1S,2R)-1-C-(indol-3-yl)glycerol 3-phosphate D-glyceraldehyde-3-phosphate-lyase, EC 4.1.2.8, 4.2.1.20
   indole + D-glyceraldehyde 3-phosphate <=> (1S,2R)-1-C-(indol-3-yl)glycerol 3-phosphate(2-)  (intracellular)
   Genes: NT08PM_0723

Subsystem: Benzoxazinoid biosynthesis